One subsystem of RECON1 (zakandrewking/Theseus), a genome-scale metabolic model of Homo sapiens: 111 reactions and 6 genes.

1. carnitine O-palmitoyltransferase
   adrenyl coenzyme A + L-Carnitine -> Adrenyl carnitine + CoA  (cytosol)
   Genes: CPT1B or CPT1A or CPT1C or CPT1B or CPT1B or CPT1B

2. transport into the mitochondria (carnitine)
   Adrenyl carnitine [cytosol] -> Adrenyl carnitine [mitochondrion]
   Genes: SLC25A20 and SLC25A20

3. carnitine transferase
   Adrenyl carnitine + CoA -> adrenyl coenzyme A + L-Carnitine  (mitochondrion)
   Genes: CPT2

4. carnitine O-aceyltransferase, mitochondrial
   CoA + propionyl-carnitine <-> L-Carnitine + Propanoyl-CoA  (mitochondrion)
   Genes: CRAT

5. 2,6 dimethylheptanoly CoA carnitine transferase
   CoA + 2,6 dimethylheptanoyl carnitine <-> L-Carnitine + 2,6 dimethylheptanoyl-CoA  (mitochondrion)

6. DMNON carnitine transferase
   CoA + 4,8 dimethylnonanoyl carnitine <-> L-Carnitine + 4,8 dimethylnonanoyl-CoA  (mitochondrion)

7. carnitine transferase
   arachidyl coenzyme A + L-Carnitine -> arachidyl carnitine + CoA  (cytosol)
   Genes: CPT1B or CPT1A or CPT1C or CPT1B or CPT1B or CPT1B

8. transport into the mitochondria (carnitine)
   arachidyl carnitine [cytosol] -> arachidyl carnitine [mitochondrion]
   Genes: SLC25A20

9. carnitine transferase
   arachidyl carnitine + CoA -> arachidyl coenzyme A + L-Carnitine  (mitochondrion)
   Genes: CPT2

10. carnitine O-palmitoyltransferase, EC 2.3.1.21
   L-Carnitine + Palmitoyl-CoA (n-C16:0CoA) -> CoA + L-Palmitoylcarnitine  (cytosol)
   Genes: CPT1B or CPT1A or CPT1B or CPT1B or CPT1B or CPT1C

11. C160 transport into the mitochondria
   L-Palmitoylcarnitine [cytosol] -> L-Palmitoylcarnitine [mitochondrion]
   Genes: SLC25A20

12. C160 transport into the mitochondria, EC 2.3.1.21
   CoA + L-Palmitoylcarnitine -> L-Carnitine + Palmitoyl-CoA (n-C16:0CoA)  (mitochondrion)
   Genes: CPT2

13. carnitine O-palmitoyltransferase
   L-Carnitine + Hexadecenoyl-CoA (n-C16:1CoA) -> CoA + Hexadecenoyl carnitine  (cytosol)
   Genes: CPT1B or CPT1A or CPT1C or CPT1B or CPT1B or CPT1B

14. C161 transport into the mitochondria
   Hexadecenoyl carnitine [cytosol] -> Hexadecenoyl carnitine [mitochondrion]
   Genes: SLC25A20

15. C161 transport into the mitochondria
   CoA + Hexadecenoyl carnitine -> L-Carnitine + Hexadecenoyl-CoA (n-C16:1CoA)  (mitochondrion)
   Genes: CPT2

16. carnitine O-palmitoyltransferase
   L-Carnitine + trans-Hexadec-2-enoyl-CoA -> CoA + trans-Hexadec-2-enoyl carnitine  (cytosol)
   Genes: CPT1B or CPT1A or CPT1B or CPT1B or CPT1B or CPT1C

17. C161 transport into the mitochondria
   trans-Hexadec-2-enoyl carnitine [cytosol] -> trans-Hexadec-2-enoyl carnitine [mitochondrion]
   Genes: SLC25A20

18. C161 transport into the mitochondria
   CoA + trans-Hexadec-2-enoyl carnitine -> L-Carnitine + trans-Hexadec-2-enoyl-CoA  (mitochondrion)
   Genes: CPT2

19. carnitine O-stearoyl transferase
   L-Carnitine + Stearoyl-CoA (n-C18:0CoA) -> CoA + stearoylcarnitine  (cytosol)
   Genes: CPT1C or CPT1A or CPT1B or CPT1B or CPT1B or CPT1B

20. C180 transport into the mitochondria
   stearoylcarnitine [cytosol] -> stearoylcarnitine [mitochondrion]
   Genes: SLC25A20

21. carnitine O-stearoyl transferase
   CoA + stearoylcarnitine -> L-Carnitine + Stearoyl-CoA (n-C18:0CoA)  (mitochondrion)
   Genes: CPT2

22. carnitine octadecenoyl transferase
   L-Carnitine + Octadecenoyl-CoA (n-C18:1CoA) -> CoA + octadecenoyl carnitine  (cytosol)
   Genes: CPT1A or CPT1B or CPT1B or CPT1B or CPT1B or CPT1C

23. C181 transport into the mitochondria
   octadecenoyl carnitine [cytosol] -> octadecenoyl carnitine [mitochondrion]
   Genes: SLC25A20

24. carnitine octadecenoyl transferase
   CoA + octadecenoyl carnitine -> L-Carnitine + Octadecenoyl-CoA (n-C18:1CoA)  (mitochondrion)
   Genes: CPT2

25. carnitine C20:4 transferase
   C20:4-CoA + L-Carnitine -> C20:4 carnitine + CoA  (cytosol)
   Genes: CPT1A or CPT1B or CPT1B or CPT1B or CPT1B or CPT1C

26. arachidonic acid transport into the mitochondria
   C20:4 carnitine [cytosol] -> C20:4 carnitine [mitochondrion]

27. arachidonic acid transport into the mitochondria
   C20:4 carnitine + CoA -> C20:4-CoA + L-Carnitine  (mitochondrion)
   Genes: CPT2

28. carnitine C22:6 transferase
   cervonyl coenzyme A + L-Carnitine -> cervonyl carnitine + CoA  (cytosol)
   Genes: CPT1A or CPT1B or CPT1B or CPT1B or CPT1B or CPT1C

29. C226 transport into the mitochondria
   cervonyl carnitine [cytosol] -> cervonyl carnitine [mitochondrion]

30. C226 transport into the mitochondria
   cervonyl carnitine + CoA -> cervonyl coenzyme A + L-Carnitine  (mitochondrion)
   Genes: CPT2

31. carnitine O-palmitoyltransferase
   clupanodonyl CoA + L-Carnitine -> clupanodonyl carnitine + CoA  (cytosol)
   Genes: CPT1B or CPT1A or CPT1C or CPT1B or CPT1B or CPT1B

32. transport into the mitochondria (carnitine)
   clupanodonyl carnitine [cytosol] -> clupanodonyl carnitine [mitochondrion]
   Genes: SLC25A20

33. carnitine transferase
   clupanodonyl carnitine + CoA -> clupanodonyl CoA + L-Carnitine  (mitochondrion)
   Genes: CPT2

34. carnitine O-acetyltransferase
   Acetyl-CoA + L-Carnitine -> O-Acetylcarnitine + CoA  (cytosol)

35. carnitine O-acetyltransferase, EC 2.3.1.7
   Acetyl-CoA + L-Carnitine <-> O-Acetylcarnitine + CoA  (cytosol)

36. carnitine O-aceyltransferase, peroxisomal
   L-Carnitine + Propanoyl-CoA <-> CoA + propionyl-carnitine  (peroxisome)
   Genes: CRAT

37. transport into the cytosol from peroxisome (carnitine)
   propionyl-carnitine [peroxisome] -> propionyl-carnitine [cytosol]

38. transport into the mitochondria from cytosol (carnitine)
   propionyl-carnitine [cytosol] -> propionyl-carnitine [mitochondrion]

39. carnitine O-palmitoyltransferase
   L-Carnitine + docosa-4,7,10,13,16-pentaenoyl coenzyme A -> CoA + docosa-4,7,10,13,16-pentaenoyl carnitine  (cytosol)
   Genes: CPT1B or CPT1A or CPT1C or CPT1B or CPT1B or CPT1B

40. transport into the mitochondria (carnitine)
   docosa-4,7,10,13,16-pentaenoyl carnitine [cytosol] -> docosa-4,7,10,13,16-pentaenoyl carnitine [mitochondrion]
   Genes: SLC25A20

41. carnitine transferase
   CoA + docosa-4,7,10,13,16-pentaenoyl carnitine -> L-Carnitine + docosa-4,7,10,13,16-pentaenoyl coenzyme A  (mitochondrion)
   Genes: CPT2

42. carnitine O-palmitoyltransferase
   L-Carnitine + dihomo-gamma-linolenyl coenzyme A -> CoA + dihomo-gamma-linolenyl carnitine  (cytosol)
   Genes: CPT1B or CPT1A or CPT1C or CPT1B or CPT1B or CPT1B

43. transport into the mitochondria (carnitine)
   dihomo-gamma-linolenyl carnitine [cytosol] -> dihomo-gamma-linolenyl carnitine [mitochondrion]
   Genes: SLC25A20

44. carnitine transferase
   CoA + dihomo-gamma-linolenyl carnitine -> L-Carnitine + dihomo-gamma-linolenyl coenzyme A  (mitochondrion)
   Genes: CPT2

45. carnitine fatty-acyl transferase
   L-Carnitine + 2,6 dimethylheptanoyl-CoA <-> CoA + 2,6 dimethylheptanoyl carnitine  (cytosol)

46. 2,6 dimethylheptanoyl crn transport
   2,6 dimethylheptanoyl carnitine [cytosol] <-> 2,6 dimethylheptanoyl carnitine [mitochondrion]

47. carnitine fatty-acyl transferase
   L-Carnitine + 4,8 dimethylnonanoyl-CoA <-> CoA + 4,8 dimethylnonanoyl carnitine  (cytosol)

48. 4,8 dimethylnonanoyl crn transport
   4,8 dimethylnonanoyl carnitine [cytosol] <-> 4,8 dimethylnonanoyl carnitine [mitochondrion]

49. carnitine O-palmitoyltransferase
   L-Carnitine + eicosatetranoyl coenzyme A -> CoA + Eicosatetranoyl carnitine  (cytosol)
   Genes: CPT1B or CPT1A or CPT1C or CPT1B or CPT1B or CPT1B

50. transport into the mitochondria (carnitine)
   Eicosatetranoyl carnitine [cytosol] -> Eicosatetranoyl carnitine [mitochondrion]
   Genes: SLC25A20

51. carnitine transferase
   CoA + Eicosatetranoyl carnitine -> L-Carnitine + eicosatetranoyl coenzyme A  (mitochondrion)
   Genes: CPT2

52. carnitine O-palmitoyltransferase
   L-Carnitine + trans-Octadec-2-enoyl-CoA -> CoA + Elaidic carnitine  (cytosol)
   Genes: CPT1B or CPT1A or CPT1C or CPT1B or CPT1B or CPT1B

53. transport into the mitochondria (carnitine)
   Elaidic carnitine [cytosol] -> Elaidic carnitine [mitochondrion]
   Genes: SLC25A20

54. carnitine transferase
   CoA + Elaidic carnitine -> L-Carnitine + trans-Octadec-2-enoyl-CoA  (mitochondrion)
   Genes: CPT2

55. carnitine O-palmitoyltransferase
   L-Carnitine + Hexacosanoyl-CoA (n-C26:0CoA) -> CoA + hexacosanoyl carnitine  (cytosol)
   Genes: CPT1B or CPT1A or CPT1C or CPT1B or CPT1B or CPT1B

56. transport into the mitochondria (carnitine)
   hexacosanoyl carnitine [cytosol] -> hexacosanoyl carnitine [mitochondrion]
   Genes: SLC25A20

57. carnitine transferase
   CoA + hexacosanoyl carnitine -> L-Carnitine + Hexacosanoyl-CoA (n-C26:0CoA)  (mitochondrion)
   Genes: CPT2

58. carnitine fatty-acyl transferase
   L-Carnitine + heptadecanoyl coa -> CoA + heptadecanoyl carnitine  (cytosol)
   Genes: CPT1B or CPT1C or CPT1A or CPT1B or CPT1B

59. heptadecanoate transport into the mitochondria
   heptadecanoyl carnitine [cytosol] -> heptadecanoyl carnitine [mitochondrion]
   Genes: SLC25A20

60. heptadecanoate transport into the mitochondria
   CoA + heptadecanoyl carnitine -> L-Carnitine + heptadecanoyl coa  (mitochondrion)
   Genes: CPT2

61. carnitine O-palmitoyltransferase
   L-Carnitine + lignocericyl coenzyme A -> CoA + lignoceryl carnitine  (cytosol)
   Genes: CPT1B or CPT1A or CPT1C or CPT1B or CPT1B or CPT1B

62. transport into the mitochondria (carnitine)
   lignoceryl carnitine [cytosol] -> lignoceryl carnitine [mitochondrion]
   Genes: SLC25A20

63. transport into the mitochondria (carnitine)
   CoA + lignoceryl carnitine -> L-Carnitine + lignocericyl coenzyme A  (mitochondrion)
   Genes: CPT2

64. carnitine O-palmitoyltransferase
   L-Carnitine + linoelaidyl coenzyme A -> CoA + Linoelaidyl carnitine  (cytosol)
   Genes: CPT1B or CPT1A or CPT1C or CPT1B or CPT1B or CPT1B

65. transport into the mitochondria (carnitine)
   Linoelaidyl carnitine [cytosol] -> Linoelaidyl carnitine [mitochondrion]
   Genes: SLC25A20

66. carnitine transferase
   CoA + Linoelaidyl carnitine -> L-Carnitine + linoelaidyl coenzyme A  (mitochondrion)
   Genes: CPT2

67. carnitine O-palmitoyltransferase
   L-Carnitine + linoleic coenzyme A -> CoA + Linoleyl carnitine  (cytosol)
   Genes: CPT1B or CPT1A or CPT1C or CPT1B or CPT1B or CPT1B

68. transport into the mitochondria (carnitine)
   Linoleyl carnitine [cytosol] -> Linoleyl carnitine [mitochondrion]
   Genes: SLC25A20

69. carnitine transferase
   CoA + Linoleyl carnitine -> L-Carnitine + linoleic coenzyme A  (mitochondrion)
   Genes: CPT2

70. carnitine O-palmitoyltransferase
   L-Carnitine + alpha-Linolenoyl-CoA -> CoA + alpha-linolenyl carnitine  (cytosol)
   Genes: CPT1B or CPT1A or CPT1C or CPT1B or CPT1B or CPT1B

71. transport into the mitochondria (carnitine)
   alpha-linolenyl carnitine [cytosol] -> alpha-linolenyl carnitine [mitochondrion]
   Genes: SLC25A20

72. carnitine transferase
   CoA + alpha-linolenyl carnitine -> L-Carnitine + alpha-Linolenoyl-CoA  (mitochondrion)
   Genes: CPT2

73. carnitine O-palmitoyltransferase
   L-Carnitine + gamma-linolenoyl-CoA -> CoA + gamma-linolenyl carnitine  (cytosol)
   Genes: CPT1B or CPT1A or CPT1C or CPT1B or CPT1B or CPT1B

74. transport into the mitochondria (carnitine)
   gamma-linolenyl carnitine [cytosol] -> gamma-linolenyl carnitine [mitochondrion]
   Genes: SLC25A20

75. carnitine transferase
   CoA + gamma-linolenyl carnitine -> L-Carnitine + gamma-linolenoyl-CoA  (mitochondrion)
   Genes: CPT2

76. carnitine O-palmitoyltransferase
   L-Carnitine + nervonyl coenzyme A -> CoA + Nervonyl carnitine  (cytosol)
   Genes: CPT1B or CPT1A or CPT1C or CPT1B or CPT1B or CPT1B

77. transport into the mitochondria (carnitine)
   Nervonyl carnitine [cytosol] -> Nervonyl carnitine [mitochondrion]
   Genes: SLC25A20

78. carnitine transferase
   CoA + Nervonyl carnitine -> L-Carnitine + nervonyl coenzyme A  (mitochondrion)
   Genes: CPT2

79. carnitine fatty-acyl transferase
   L-Carnitine + pentadecanoyl Coenzyme A -> CoA + pendtadenoyl carnitine  (cytosol)
   Genes: CPT1B or CPT1C or CPT1A or CPT1B or CPT1B or CPT1B

80. pentadecanoate transport into the mitochondria
   pendtadenoyl carnitine [cytosol] -> pendtadenoyl carnitine [mitochondrion]
   Genes: SLC25A20

81. pentadecanoate transport into the mitochondria
   CoA + pendtadenoyl carnitine -> L-Carnitine + pentadecanoyl Coenzyme A  (mitochondrion)
   Genes: CPT2

82. carnitine fatty-acyl transferase
   R total 2 coenzyme A + L-Carnitine -> R total 2 carnitine + CoA  (cytosol)
   Genes: CPT1B or CPT1C or CPT1A or CPT1B or CPT1B or CPT1B

83. R group transport into the mitochondria
   R total 2 carnitine [cytosol] -> R total 2 carnitine [mitochondrion]
   Genes: SLC25A20

84. R group transport into the mitochondria
   R total 2 carnitine + CoA -> R total 2 coenzyme A + L-Carnitine  (mitochondrion)
   Genes: CPT2

85. carnitine fatty-acyl transferase
   R total 3 Coenzyme A + L-Carnitine -> R total 3 carnitine + CoA  (cytosol)
   Genes: CPT1B or CPT1C or CPT1A or CPT1B or CPT1B or CPT1B

86. R group transport into the mitochondria
   R total 3 carnitine [cytosol] -> R total 3 carnitine [mitochondrion]
   Genes: SLC25A20

87. R group transport into the mitochondria
   R total 3 carnitine + CoA -> R total 3 Coenzyme A + L-Carnitine  (mitochondrion)
   Genes: CPT2

88. carnitine fatty-acyl transferase
   R total Coenzyme A + L-Carnitine -> R total carnitine + CoA  (cytosol)
   Genes: CPT1B or CPT1C or CPT1A or CPT1B or CPT1B or CPT1B

89. R group transport into the mitochondria
   R total carnitine [cytosol] -> R total carnitine [mitochondrion]
   Genes: SLC25A20

90. R group transport into the mitochondria
   R total carnitine + CoA -> R total Coenzyme A + L-Carnitine  (mitochondrion)
   Genes: CPT2

91. carnitine O-palmitoyltransferase
   L-Carnitine + stearidonyl coenzyme A -> CoA + stearidonyl carnitine  (cytosol)
   Genes: CPT1B or CPT1A or CPT1C or CPT1B or CPT1B or CPT1B

92. transport into the mitochondria (carnitine)
   stearidonyl carnitine [cytosol] -> stearidonyl carnitine [mitochondrion]
   Genes: SLC25A20

93. carnitine transferase
   CoA + stearidonyl carnitine -> L-Carnitine + stearidonyl coenzyme A  (mitochondrion)
   Genes: CPT2

94. carnitine O-palmitoyltransferase
   L-Carnitine + tetracosapentaenoyl coenzyme A, n-3 -> CoA + tetracosapentaenoyl carnitine  (cytosol)
   Genes: CPT1B or CPT1A or CPT1C or CPT1B or CPT1B or CPT1B

95. transport into the mitochondria (carnitine)
   tetracosapentaenoyl carnitine [cytosol] -> tetracosapentaenoyl carnitine [mitochondrion]
   Genes: SLC25A20

96. carnitine transferase
   CoA + tetracosapentaenoyl carnitine -> L-Carnitine + tetracosapentaenoyl coenzyme A, n-3  (mitochondrion)
   Genes: CPT2

97. carnitine O-palmitoyltransferase
   L-Carnitine + tetracosapentaenoyl coenzyme A, n-6 -> CoA + tetracosapentaenoyl carnitine  (cytosol)
   Genes: CPT1B or CPT1A or CPT1C or CPT1B or CPT1B or CPT1B

98. transport into the mitochondria (carnitine)
   tetracosapentaenoyl carnitine [cytosol] -> tetracosapentaenoyl carnitine [mitochondrion]
   Genes: SLC25A20

99. carnitine transferase
   CoA + tetracosapentaenoyl carnitine -> L-Carnitine + tetracosapentaenoyl coenzyme A, n-6  (mitochondrion)
   Genes: CPT2

100. carnitine O-palmitoyltransferase
   L-Carnitine + tetracosatetraenoyl coenzyme A -> CoA + Tetracosatetraenoyl carnitine  (cytosol)
   Genes: CPT1B or CPT1A or CPT1C or CPT1B or CPT1B or CPT1B

101. transport into the mitochondria (carnitine)
   Tetracosatetraenoyl carnitine [cytosol] -> Tetracosatetraenoyl carnitine [mitochondrion]
   Genes: SLC25A20

102. carnitine transferase
   CoA + Tetracosatetraenoyl carnitine -> L-Carnitine + tetracosatetraenoyl coenzyme A  (mitochondrion)
   Genes: CPT2

103. carnitine O-palmitoyltransferase
   L-Carnitine + timnodonyl coenzyme A -> CoA + Timnodonyl carnitine  (cytosol)
   Genes: CPT1B or CPT1A or CPT1C or CPT1B or CPT1B or CPT1B

104. transport into the mitochondria (carnitine)
   Timnodonyl carnitine [cytosol] -> Timnodonyl carnitine [mitochondrion]
   Genes: SLC25A20

105. carnitine transferase
   CoA + Timnodonyl carnitine -> L-Carnitine + timnodonyl coenzyme A  (mitochondrion)
   Genes: CPT2

106. carnitine O-palmitoyltransferase
   L-Carnitine + Tetradecanoyl-CoA (n-C14:0CoA) -> CoA + tetradecanoyl carnitine  (cytosol)
   Genes: CPT1A or CPT1C or CPT1B or CPT1B or CPT1B or CPT1B

107. transport into the mitochondria (carnitine)
   tetradecanoyl carnitine [cytosol] -> tetradecanoyl carnitine [mitochondrion]
   Genes: SLC25A20

108. carnitine transferase
   CoA + tetradecanoyl carnitine -> L-Carnitine + Tetradecanoyl-CoA (n-C14:0CoA)  (mitochondrion)
   Genes: CPT2

109. carnitine O-palmitoyltransferase
   L-Carnitine + vaccenyl coenzyme A -> CoA + Vaccenyl carnitine  (cytosol)
   Genes: CPT1B or CPT1A or CPT1C or CPT1B or CPT1B or CPT1B

110. transport into the mitochondria (carnitine)
   Vaccenyl carnitine [cytosol] -> Vaccenyl carnitine [mitochondrion]
   Genes: SLC25A20

111. carnitine transferase
   CoA + Vaccenyl carnitine -> L-Carnitine + vaccenyl coenzyme A  (mitochondrion)
   Genes: CPT2

Subsystem: Carnitine shuttle